One subsystem of Path2Models BMID000000142250, a genome-scale metabolic model of Escherichia coli O55:H7 str. RM12579: 2 reactions and 2 genes.
The model assigns no subsystems; reactions are grouped by the KEGG pathway of their KEGG reaction, so a group may be only a fragment of its pathway. Arrows are two-way because the pipeline did not curate directions.

- H(+) + NADH(2-) + retinal <=> all-trans-retinol + NAD(+) in the intracellular. retinol:NAD+ oxidoreductase (EC 1.1.1.1, 1.1.1.105), encoded by ECO55CA74_02255 or ECO55CA74_09010.
- H(+) + retinal + NADPH <=> all-trans-retinol + NADP(+) in the intracellular. retinol: NADP+ oxidoreductase (EC 1.1.1.-, 1.1.1.105, 1.1.1.300), encoded by ECO55CA74_02255 or ECO55CA74_09010.

Subsystem: Retinol metabolism